Pathway: Carbon metabolism - Ralstonia wenshanensis
KEGG pathway rwe01200
Organism: Ralstonia wenshanensis (Prokaryotes > Bacteria > Betaproteobacteria > Ralstonia)
Projected from a reference pathway through KEGG orthologs, so not all of it need apply to this organism.
Only part of this genome's gene assignments is listed here.
Class: Pathway map

Carbon metabolism is the most basic aspect of life. This map presents an overall view of central carbon metabolism, where the number of carbons is shown for each compound denoted by a circle, excluding a cofactor (CoA, CoM, THF, or THMPT) that is replaced by an asterisk. The map contains carbon utilization pathways of glycolysis (map00010), pentose phosphate pathway (map00030), and citrate cycle (map00020), and six known carbon fixation pathways (map00710 and map00720) as well as some pathways of methane metabolism (map00680). The six carbon fixation pathways are: (1) reductive pentose phosphate cycle (Calvin cycle) in plants and cyanobacteria that perform oxygenic photosynthesis, (2) reductive citrate cycle in photosynthetic green sulfur bacteria and some chemolithoautotrophs, (3) 3-hydroxypropionate bi-cycle in photosynthetic green nonsulfur bacteria, two variants of 4-hydroxybutyrate pathways in Crenarchaeota called (4) hydroxypropionate-hydroxybutyrate cycle and (5) dicarboxylate-hydroxybutyrate cycle, and (6) reductive acetyl-CoA pathway in methanogenic bacteria.

## Glycolysis (Embden-Meyerhof pathway), glucose => pyruvate (module M00001, complete in this genome)
1) alpha-D-Glucose => alpha-D-Glucose 6-phosphate. ATP + alpha-D-Glucose <=> ADP + alpha-D-Glucose 6-phosphate (R01786, EC 2.7.1.2). Catalysed by glucokinase: KOL96_05345.
2) alpha-D-Glucose 6-phosphate <=> D-Fructose 6-phosphate (R13199, EC 5.3.1.9). Catalysed by glucose-6-phosphate isomerase: pgi (KOL96_15540).
3) D-Fructose 6-phosphate => D-Fructose 1,6-bisphosphate. ATP + D-Fructose 6-phosphate <=> ADP + D-Fructose 1,6-bisphosphate (R00756, EC 2.7.1.11). Catalysed by 6-phosphofructokinase 2: KOL96_00455.
4) D-Fructose 1,6-bisphosphate <=> Glycerone phosphate + D-Glyceraldehyde 3-phosphate (R01068, EC 4.1.2.13). Catalysed by fructose-bisphosphate aldolase, class II: fba (KOL96_10540).
5) Glycerone phosphate <=> D-Glyceraldehyde 3-phosphate. D-Glyceraldehyde 3-phosphate <=> Glycerone phosphate (R01015, EC 5.3.1.1). Catalysed by triosephosphate isomerase (TIM): tpiA (KOL96_17370).
6) D-Glyceraldehyde 3-phosphate <=> 3-Phospho-D-glyceroyl phosphate. D-Glyceraldehyde 3-phosphate + Orthophosphate + NAD+ <=> 3-Phospho-D-glyceroyl phosphate + NADH + H+ (R01061, EC 1.2.1.12). Catalysed by glyceraldehyde 3-phosphate dehydrogenase (phosphorylating): gap (KOL96_20525).
7) 3-Phospho-D-glyceroyl phosphate <=> 3-Phospho-D-glycerate. ATP + 3-Phospho-D-glycerate <=> ADP + 3-Phospho-D-glyceroyl phosphate (R01512, EC 2.7.2.3). Catalysed by phosphoglycerate kinase: KOL96_10530.
8) 3-Phospho-D-glycerate <=> 2-Phospho-D-glycerate. 2-Phospho-D-glycerate <=> 3-Phospho-D-glycerate (R01518, EC 5.4.2.11). Catalysed by 2,3-bisphosphoglycerate-dependent phosphoglycerate mutase: gpmA (KOL96_09210); 2,3-bisphosphoglycerate-dependent phosphoglycerate mutase: KOL96_09950.
9) 2-Phospho-D-glycerate <=> Phosphoenolpyruvate. 2-Phospho-D-glycerate <=> Phosphoenolpyruvate + H2O (R00658, EC 4.2.1.11). Catalysed by enolase 1/2/3: eno (KOL96_12910).
10) Phosphoenolpyruvate => Pyruvate. ATP + Pyruvate <=> ADP + Phosphoenolpyruvate (R00200, EC 2.7.1.40). Catalysed by pyruvate kinase: pyk (KOL96_10535), pyk (KOL96_22985).

## Citrate cycle (TCA cycle, Krebs cycle) (module M00009, complete in this genome)
1) Acetyl-CoA + Oxaloacetate <=> Citrate. Citrate + CoA <=> Acetyl-CoA + H2O + Oxaloacetate (R00351, EC 2.3.3.1, 2.3.3.5). Catalysed by citrate synthase: KOL96_14735, gltA (KOL96_17005), KOL96_23425; 2-methylcitrate synthase: prpC (KOL96_04030).
2) Citrate => Isocitrate. Citrate <=> cis-Aconitate + H2O (R01325, EC 4.2.1.3). Catalysed by aconitate hydratase: acnA (KOL96_17065); aconitate hydratase 2 / 2-methylisocitrate dehydratase: acnB (KOL96_07800). Then: Isocitrate <=> cis-Aconitate + H2O (R01900, EC 4.2.1.3). Catalysed by aconitate hydratase: acnA; aconitate hydratase 2 / 2-methylisocitrate dehydratase: acnB. Alternatively: Citrate <=> Isocitrate (R01324, EC 4.2.1.3). Catalysed by aconitate hydratase: acnA; aconitate hydratase 2 / 2-methylisocitrate dehydratase: acnB.
3) Isocitrate => 2-Oxoglutarate. Isocitrate + NADP+ <=> Oxalosuccinate + NADPH + H+ (R01899, EC 1.1.1.42). Catalysed by isocitrate dehydrogenase: icd (KOL96_19490). Then: Oxalosuccinate <=> 2-Oxoglutarate + CO2 (R00268, EC 1.1.1.42). Catalysed by isocitrate dehydrogenase: icd. Alternatively: Isocitrate + NADP+ <=> 2-Oxoglutarate + CO2 + NADPH + H+ (R00267, EC 1.1.1.42). Catalysed by isocitrate dehydrogenase: icd.
4) 2-Oxoglutarate + Enzyme N6-(lipoyl)lysine => [Dihydrolipoyllysine-residue succinyltransferase] S-succinyldihydrolipoyllysine. 2-Oxoglutarate + Thiamin diphosphate <=> 3-Carboxy-1-hydroxypropyl-ThPP + CO2 (R00621, EC 1.2.4.2). Catalysed by 2-oxoglutarate dehydrogenase E1 component: KOL96_13550. Then: 3-Carboxy-1-hydroxypropyl-ThPP + Enzyme N6-(lipoyl)lysine <=> [Dihydrolipoyllysine-residue succinyltransferase] S-succinyldihydrolipoyllysine + Thiamin diphosphate (R03316, EC 1.2.4.2). Catalysed by 2-oxoglutarate dehydrogenase E1 component: KOL96_13550. Alternatively: 2-Oxoglutarate + Enzyme N6-(lipoyl)lysine <=> [Dihydrolipoyllysine-residue succinyltransferase] S-succinyldihydrolipoyllysine + CO2 (R01700, EC 1.2.4.2). Catalysed by 2-oxoglutarate dehydrogenase E1 component: KOL96_13550.
5) [Dihydrolipoyllysine-residue succinyltransferase] S-succinyldihydrolipoyllysine => Succinyl-CoA + Enzyme N6-(dihydrolipoyl)lysine. Succinyl-CoA + Enzyme N6-(dihydrolipoyl)lysine <=> CoA + [Dihydrolipoyllysine-residue succinyltransferase] S-succinyldihydrolipoyllysine (R02570, EC 2.3.1.61). Catalysed by 2-oxoglutarate dehydrogenase E2 component (dihydrolipoamide succinyltransferase): odhB (KOL96_13555).
6) Enzyme N6-(dihydrolipoyl)lysine => Enzyme N6-(lipoyl)lysine. Enzyme N6-(dihydrolipoyl)lysine + NAD+ <=> Enzyme N6-(lipoyl)lysine + NADH + H+ (R07618, EC 1.8.1.4). Catalysed by dihydrolipoyl dehydrogenase: lpdA (KOL96_13560), lpdA (KOL96_15955).
7) Succinyl-CoA <=> Succinate. ATP + Succinate + CoA <=> ADP + Orthophosphate + Succinyl-CoA (R00405, EC 6.2.1.5). Catalysed by succinyl-CoA synthetase alpha subunit: sucD (KOL96_10455); succinyl-CoA synthetase beta subunit: sucC (KOL96_10450). Alternatively: Succinyl-CoA + Acetate <=> Acetyl-CoA + Succinate (R10343, EC 2.8.3.18). Catalysed by succinyl-CoA:acetate CoA-transferase: KOL96_14950.
8) Succinate <=> Fumarate. Quinone + Succinate <=> Hydroquinone + Fumarate (R02164, EC 1.3.5.1). Catalysed by succinate dehydrogenase flavoprotein subunit: KOL96_07215, KOL96_17020; succinate dehydrogenase iron-sulfur subunit: KOL96_06805, KOL96_07210, KOL96_17015; succinate dehydrogenase cytochrome b subunit: sdhC (KOL96_07225), sdhC (KOL96_17030); succinate dehydrogenase membrane anchor subunit: sdhD (KOL96_07220), sdhD (KOL96_17025).
9) Fumarate <=> (S)-Malate. (S)-Malate <=> Fumarate + H2O (R01082, EC 4.2.1.2). Catalysed by fumarate hydratase, class I: KOL96_16790; fumarate hydratase, class II: fumC (KOL96_02345).
10) (S)-Malate <=> Oxaloacetate. (S)-Malate + NAD+ <=> Oxaloacetate + NADH + H+ (R00342, EC 1.1.1.37). Catalysed by malate dehydrogenase: KOL96_17040.

## Methylcitrate cycle (module M00982, complete in this genome)
1) Oxaloacetate + Propanoyl-CoA <=> 2-Methylcitrate. 2-Methylcitrate + CoA <=> Propanoyl-CoA + Oxaloacetate + H2O (R00931, EC 2.3.3.5). Catalysed by 2-methylcitrate synthase: prpC.
2) 2-Methylcitrate => 2-Methyl-trans-aconitate. 2-Methylcitrate <=> 2-Methyl-trans-aconitate + H2O (R11263, EC 4.2.1.117). Catalysed by 2-methylcitrate dehydratase (2-methyl-trans-aconitate forming): acnD (KOL96_04035).
3) 2-Methyl-trans-aconitate <=> (Z)-But-2-ene-1,2,3-tricarboxylate (R11264, EC 5.3.3.-). Catalysed by 2-methylaconitate isomerase: prpF (KOL96_04040).
4) (Z)-But-2-ene-1,2,3-tricarboxylate <=> (2S,3R)-3-Hydroxybutane-1,2,3-tricarboxylate. (2S,3R)-3-Hydroxybutane-1,2,3-tricarboxylate <=> (Z)-But-2-ene-1,2,3-tricarboxylate + H2O (R04425, EC 4.2.1.99). Catalysed by aconitate hydratase 2 / 2-methylisocitrate dehydratase: acnB; aconitate hydratase A / 2-methylisocitrate dehydratase: acnA.
5) (2S,3R)-3-Hydroxybutane-1,2,3-tricarboxylate <=> Succinate. (2S,3R)-3-Hydroxybutane-1,2,3-tricarboxylate <=> Pyruvate + Succinate (R00409, EC 4.1.3.30). Catalysed by isocitrate/methylisocitrate lyase: KOL96_10795, aceA (KOL96_14330); methylisocitrate lyase: prpB (KOL96_04025), prpB (KOL96_17050).
6) Succinate <=> Fumarate. Reaction R02164 (KOL96_07215, KOL96_17020, KOL96_06805, KOL96_07210, KOL96_17015, sdhC, sdhD), as in step 8 of module M00009.
7) Fumarate <=> (S)-Malate. Reaction R01082 (KOL96_16790, fumC), as in step 9 of module M00009.
8) (S)-Malate <=> Oxaloacetate. Reaction R00342 (KOL96_17040), as in step 10 of module M00009.

## Pentose phosphate pathway, non-oxidative phase, fructose-6P => ribose-5P (module M00007, complete in this genome)
1) D-Fructose 6-phosphate + D-Glyceraldehyde 3-phosphate <=> D-Erythrose 4-phosphate + D-Xylulose 5-phosphate (R01067, EC 2.2.1.1). Catalysed by transketolase: tkt (KOL96_20530).
2) D-Erythrose 4-phosphate + D-Fructose 6-phosphate <=> Sedoheptulose 7-phosphate + D-Glyceraldehyde 3-phosphate. Sedoheptulose 7-phosphate + D-Glyceraldehyde 3-phosphate <=> D-Erythrose 4-phosphate + D-Fructose 6-phosphate (R08575, EC 2.2.1.2). Catalysed by transaldolase: tal (KOL96_13440).
3) Sedoheptulose 7-phosphate + D-Glyceraldehyde 3-phosphate <=> D-Ribose 5-phosphate + D-Xylulose 5-phosphate (R01641, EC 2.2.1.1). Catalysed by transketolase: tkt.
4) D-Xylulose 5-phosphate <=> D-Ribulose 5-phosphate. D-Ribulose 5-phosphate <=> D-Xylulose 5-phosphate (R01529, EC 5.1.3.1). Catalysed by ribulose-phosphate 3-epimerase: rpe (KOL96_21225).
5) D-Ribulose 5-phosphate <=> D-Ribose 5-phosphate. D-Ribose 5-phosphate <=> D-Ribulose 5-phosphate (R01056, EC 5.3.1.6). Catalysed by ribose 5-phosphate isomerase A: rpiA (KOL96_13445).

## Glyoxylate cycle (module M00012, complete in this genome)
1) Acetyl-CoA + Oxaloacetate <=> Citrate. Reaction R00351 (KOL96_14735, gltA, KOL96_23425, prpC), as in step 1 of module M00009.
2) Citrate => cis-Aconitate. Reaction R01325 (acnA, acnB), as in step 2 of module M00009.
3) cis-Aconitate => Isocitrate. Reaction R01900 (acnA, acnB), as in step 2 of module M00009.
4) Isocitrate => Glyoxylate. Isocitrate <=> Succinate + Glyoxylate (R00479, EC 4.1.3.1). Catalysed by isocitrate/methylisocitrate lyase: KOL96_10795, aceA.
5) Acetyl-CoA + Glyoxylate <=> (S)-Malate. (S)-Malate + CoA <=> Acetyl-CoA + H2O + Glyoxylate (R00472, EC 2.3.3.9). Catalysed by malate synthase: aceB (KOL96_14365).
6) (S)-Malate <=> Oxaloacetate. Reaction R00342 (KOL96_17040), as in step 10 of module M00009.

## Entner-Doudoroff pathway, glucose-6P => glyceraldehyde-3P + pyruvate (module M00008, complete in this genome)
1) beta-D-Glucose 6-phosphate => D-Glucono-1,5-lactone 6-phosphate. beta-D-Glucose 6-phosphate + NADP+ <=> D-Glucono-1,5-lactone 6-phosphate + NADPH + H+ (R02736, EC 1.1.1.363, 1.1.1.49). Catalysed by glucose-6-phosphate 1-dehydrogenase: zwf (KOL96_05335).
2) D-Glucono-1,5-lactone 6-phosphate => 6-Phospho-D-gluconate. D-Glucono-1,5-lactone 6-phosphate + H2O <=> 6-Phospho-D-gluconate (R02035, EC 3.1.1.31). Catalysed by 6-phosphogluconolactonase: pgl (KOL96_05340); 6-phosphogluconolactonase: KOL96_24235.
3) 6-Phospho-D-gluconate => 2-Dehydro-3-deoxy-6-phospho-D-gluconate. 6-Phospho-D-gluconate <=> 2-Dehydro-3-deoxy-6-phospho-D-gluconate + H2O (R02036, EC 4.2.1.12). Catalysed by phosphogluconate dehydratase: edd (KOL96_05330).
4) 2-Dehydro-3-deoxy-6-phospho-D-gluconate <=> D-Glyceraldehyde 3-phosphate + Pyruvate (R05605, EC 4.1.2.14). Catalysed by 2-dehydro-3-deoxyphosphogluconate aldolase / (4S)-4-hydroxy-2-oxoglutarate aldolase: KOL96_01920.

## Glycine cleavage system (module M00621, complete in this genome)
1) Glycine + Lipoylprotein <=> [Protein]-S8-aminomethyldihydrolipoyllysine + CO2 (R03425, EC 1.4.4.2). Catalysed by glycine cleavage system P protein (glycine dehydrogenase): gcvP (KOL96_23015).
2) [Protein]-S8-aminomethyldihydrolipoyllysine + Tetrahydrofolate <=> Dihydrolipoylprotein + 5,10-Methylenetetrahydrofolate + Ammonia (R04125, EC 2.1.2.10). Catalysed by glycine cleavage system T protein (aminomethyltransferase): gcvT (KOL96_23005).
3) Dihydrolipoylprotein => Lipoylprotein. Dihydrolipoylprotein + NAD+ <=> Lipoylprotein + NADH + H+ (R03815, EC 1.8.1.4). Catalysed by dihydrolipoyl dehydrogenase: lpdA.
4) From the substrate of step 2: Glycine + Tetrahydrofolate => Ammonia + 5,10-Methylenetetrahydrofolate. Glycine + Tetrahydrofolate + NAD+ <=> 5,10-Methylenetetrahydrofolate + Ammonia + CO2 + NADH + H+ (R01221, EC 1.4.1.27). Catalysed by glycine cleavage system P protein (glycine dehydrogenase): gcvP; dihydrolipoyl dehydrogenase: lpdA; glycine cleavage system T protein (aminomethyltransferase): gcvT; glycine cleavage system H protein: gcvH (KOL96_23010).

## Serine biosynthesis, glycerate-3P => serine (module M00020, complete in this genome)
1) 3-Phospho-D-glycerate => 3-Phosphonooxypyruvate. 3-Phospho-D-glycerate + NAD+ <=> 3-Phosphonooxypyruvate + NADH + H+ (R01513, EC 1.1.1.95). Catalysed by D-3-phosphoglycerate dehydrogenase / 2-oxoglutarate reductase: KOL96_03195, KOL96_24425.
2) 3-Phosphonooxypyruvate => O-Phospho-L-serine. O-Phospho-L-serine + 2-Oxoglutarate <=> 3-Phosphonooxypyruvate + L-Glutamate (R04173, EC 2.6.1.52). Catalysed by phosphoserine aminotransferase: serC (KOL96_11910).
3) O-Phospho-L-serine => L-Serine. O-Phospho-L-serine + H2O <=> L-Serine + Orthophosphate (R00582, EC 3.1.3.3). Catalysed by phosphoserine phosphatase: serB (KOL96_15750).

## Phosphate acetyltransferase-acetate kinase pathway, acetyl-CoA => acetate (module M00579, complete in this genome)
1) Acetyl-CoA <=> Acetyl phosphate. Acetyl-CoA + Orthophosphate <=> CoA + Acetyl phosphate (R00230, EC 2.3.1.8). Catalysed by phosphate acetyltransferase: KOL96_01040.
2) Acetyl phosphate <=> Acetate. ATP + Acetate <=> ADP + Acetyl phosphate (R00315, EC 2.7.2.1). Catalysed by acetate kinase: KOL96_01035.

## Reductive pentose phosphate cycle (Calvin cycle) (module M00165, partly present)
1) CO2 + D-Ribulose 1,5-bisphosphate => 3-Phospho-D-glycerate. Reaction R00024.
2) 3-Phospho-D-glycerate <=> 3-Phospho-D-glyceroyl phosphate. Reaction R01512 (KOL96_10530), as in step 7 of module M00001.
3) 3-Phospho-D-glyceroyl phosphate <=> D-Glyceraldehyde 3-phosphate. Reaction R01061 (gap), as in step 6 of module M00001.
4) D-Glyceraldehyde 3-phosphate <=> Glycerone phosphate. Reaction R01015 (tpiA), as in step 5 of module M00001.
5) D-Glyceraldehyde 3-phosphate + Glycerone phosphate <=> D-Fructose 1,6-bisphosphate. Reaction R01068 (fba), as in step 4 of module M00001.
6) D-Fructose 1,6-bisphosphate => D-Fructose 6-phosphate. D-Fructose 1,6-bisphosphate + H2O <=> D-Fructose 6-phosphate + Orthophosphate (R00762, EC 3.1.3.11). Catalysed by fructose-1,6-bisphosphatase I: KOL96_17600.
7) D-Fructose 6-phosphate + D-Glyceraldehyde 3-phosphate <=> D-Erythrose 4-phosphate + D-Xylulose 5-phosphate. Reaction R01067 (tkt), as in step 1 of module M00007.
8) D-Erythrose 4-phosphate + Glycerone phosphate => Sedoheptulose 1,7-bisphosphate. Sedoheptulose 1,7-bisphosphate <=> Glycerone phosphate + D-Erythrose 4-phosphate (R01829, EC 4.1.2.13). Catalysed by fructose-bisphosphate aldolase, class II: fba.
9) From the product of step 7: D-Erythrose 4-phosphate + D-Fructose 6-phosphate <=> Sedoheptulose 7-phosphate + D-Glyceraldehyde 3-phosphate. Reaction R08575 (tal), as in step 2 of module M00007.
10) From the product of step 8: Sedoheptulose 1,7-bisphosphate => Sedoheptulose 7-phosphate. Reaction R01845.
11) Sedoheptulose 7-phosphate + D-Glyceraldehyde 3-phosphate <=> D-Ribose 5-phosphate + D-Xylulose 5-phosphate. Reaction R01641 (tkt), as in step 3 of module M00007.
12) D-Ribose 5-phosphate <=> D-Ribulose 5-phosphate. Reaction R01056 (rpiA), as in step 5 of module M00007.
13) From the product of step 11: D-Xylulose 5-phosphate <=> D-Ribulose 5-phosphate. Reaction R01529 (rpe), as in step 4 of module M00007.
14) D-Ribulose 5-phosphate => D-Ribulose 1,5-bisphosphate. Reaction R01523.

## Formaldehyde assimilation, serine pathway (module M00346, partly present)
1) Glycine => L-Serine. 5,10-Methylenetetrahydrofolate + Glycine + H2O <=> Tetrahydrofolate + L-Serine (R00945, EC 2.1.2.1). Catalysed by glycine hydroxymethyltransferase: KOL96_11440.
2) L-Serine => Hydroxypyruvate. Reaction R00588.
3) Hydroxypyruvate => D-Glycerate. Reaction R01388.
4) D-Glycerate => 2-Phospho-D-glycerate. D-Glycerate + ATP <=> 2-Phospho-D-glycerate + ADP (R08572, EC 2.7.1.165). Catalysed by glycerate 2-kinase: KOL96_09885, KOL96_22980.
5) 2-Phospho-D-glycerate <=> Phosphoenolpyruvate. Reaction R00658 (eno), as in step 9 of module M00001.
6) Phosphoenolpyruvate => Oxaloacetate. Orthophosphate + Oxaloacetate <=> H2O + Phosphoenolpyruvate + CO2 (R00345, EC 4.1.1.31). Catalysed by phosphoenolpyruvate carboxylase: ppc (KOL96_18875).
7) Oxaloacetate <=> (S)-Malate. Reaction R00342 (KOL96_17040), as in step 10 of module M00009.
8) (S)-Malate => L-Malyl-CoA. Reaction R01256.
9) L-Malyl-CoA <=> Glyoxylate. Reaction R00473.
10) Glyoxylate => Glycine. Reaction R00588.

## Further reactions
* Acetyl-CoA => Malonyl-CoA. ATP + Acetyl-CoA + HCO3- <=> ADP + Orthophosphate + Malonyl-CoA (R00742, EC 6.4.1.2). Catalysed by acetyl-CoA carboxylase, biotin carboxylase subunit: accC (KOL96_20745); acetyl-CoA carboxylase carboxyl transferase subunit alpha: KOL96_13100; acetyl-CoA carboxylase carboxyl transferase subunit beta: accD (KOL96_16945); acetyl-CoA carboxylase biotin carboxyl carrier protein: KOL96_20740.
* 3-Hydroxypropionyl-CoA => Propenoyl-CoA. 3-Hydroxypropionyl-CoA <=> Propenoyl-CoA + H2O (R03045, EC 4.2.1.17). Catalysed by 3-hydroxyacyl-CoA dehydrogenase / enoyl-CoA hydratase / 3-hydroxybutyryl-CoA epimerase: KOL96_04915.
* Crotonoyl-CoA <=> (S)-3-Hydroxybutanoyl-CoA. (S)-3-Hydroxybutanoyl-CoA <=> Crotonoyl-CoA + H2O (R03026, EC 4.2.1.17). Catalysed by 3-hydroxyacyl-CoA dehydrogenase / enoyl-CoA hydratase / 3-hydroxybutyryl-CoA epimerase: KOL96_04915.
* (S)-3-Hydroxybutanoyl-CoA <=> Acetoacetyl-CoA. (S)-3-Hydroxybutanoyl-CoA + NAD+ <=> Acetoacetyl-CoA + NADH + H+ (R01975, EC 1.1.1.35). Catalysed by 3-hydroxyacyl-CoA dehydrogenase / enoyl-CoA hydratase / 3-hydroxybutyryl-CoA epimerase: KOL96_04915; 3-hydroxyacyl-CoA dehydrogenase: KOL96_09820, KOL96_15370.
* Acetoacetyl-CoA <=> Acetyl-CoA. 2 Acetyl-CoA <=> CoA + Acetoacetyl-CoA (R00238, EC 2.3.1.9). Catalysed by acetyl-CoA C-acetyltransferase: KOL96_04920, KOL96_08615, KOL96_10150, KOL96_15360, KOL96_15770, KOL96_15795.
* Pyruvate => Phosphoenolpyruvate. ATP + Pyruvate + H2O <=> AMP + Phosphoenolpyruvate + Orthophosphate (R00199, EC 2.7.9.2). Catalysed by pyruvate, water dikinase: ppsA (KOL96_00930), ppsA (KOL96_14675).
* Acetoacetyl-CoA <=> (R)-3-Hydroxybutanoyl-CoA. (R)-3-Hydroxybutanoyl-CoA + NADP+ <=> Acetoacetyl-CoA + NADPH + H+ (R01977, EC 1.1.1.36). Catalysed by acetoacetyl-CoA reductase: phbB (KOL96_00370), KOL96_15790.
* beta-D-Glucose 6-phosphate => D-Glucono-1,5-lactone 6-phosphate. beta-D-Glucose 6-phosphate + NAD+ <=> D-Glucono-1,5-lactone 6-phosphate + NADH + H+ (R10907, EC 1.1.1.363). Catalysed by glucose-6-phosphate 1-dehydrogenase: zwf.
* Acetate => Acetyl-CoA. ATP + Acetate + CoA <=> AMP + Diphosphate + Acetyl-CoA (R00235, EC 6.2.1.1). Catalysed by acetyl-CoA synthetase: acsA (KOL96_00950), KOL96_02220, KOL96_03250, acs (KOL96_16775).
* 10-Formyltetrahydrofolate => 5,10-Methenyltetrahydrofolate. 5,10-Methenyltetrahydrofolate + H2O <=> 10-Formyltetrahydrofolate + H+ (R01655, EC 3.5.4.9). Catalysed by methylenetetrahydrofolate dehydrogenase (NADP+) / methenyltetrahydrofolate cyclohydrolase: folD (KOL96_15985).
* 5,10-Methenyltetrahydrofolate => 5,10-Methylenetetrahydrofolate. 5,10-Methylenetetrahydrofolate + NADP+ <=> 5,10-Methenyltetrahydrofolate + NADPH (R01220, EC 1.5.1.5). Catalysed by methylenetetrahydrofolate dehydrogenase (NADP+) / methenyltetrahydrofolate cyclohydrolase: folD.
* 5,10-Methylenetetrahydrofolate => 5-Methyltetrahydrofolate. 5-Methyltetrahydrofolate + NAD+ <=> 5,10-Methylenetetrahydrofolate + NADH + H+ (R07168, EC 1.5.1.54). Catalysed by methylenetetrahydrofolate reductase (NADH): metF (KOL96_23935).
* Propanoyl-CoA => Propenoyl-CoA. Electron-transferring flavoprotein + Propanoyl-CoA <=> Reduced electron-transferring flavoprotein + Propenoyl-CoA (R04432, EC 1.3.8.1). Catalysed by butyryl-CoA dehydrogenase: KOL96_08605.
* 3-Oxopropanoate => Acetyl-CoA. 3-Oxopropanoate + CoA + NAD+ <=> Acetyl-CoA + CO2 + NADH + H+ (R00705, EC 1.2.1.18, 1.2.1.27). Catalysed by malonate-semialdehyde dehydrogenase (acetylating) / methylmalonate-semialdehyde dehydrogenase: KOL96_01265, KOL96_03245.
* 3-Oxopropanoate => Acetyl-CoA. 3-Oxopropanoate + CoA + NADP+ <=> Acetyl-CoA + CO2 + NADPH + H+ (R00706, EC 1.2.1.18). Catalysed by malonate-semialdehyde dehydrogenase (acetylating) / methylmalonate-semialdehyde dehydrogenase: KOL96_01265, KOL96_03245.
* 2-Dehydro-3-deoxy-D-gluconate => 2-Dehydro-3-deoxy-6-phospho-D-gluconate. ATP + 2-Dehydro-3-deoxy-D-gluconate <=> ADP + 2-Dehydro-3-deoxy-6-phospho-D-gluconate (R01541, EC 2.7.1.45). Catalysed by 2-dehydro-3-deoxygluconokinase: KOL96_01890, KOL96_11505.
* (S)-Malate <=> Pyruvate + CO2. (S)-Malate + NADP+ <=> Pyruvate + CO2 + NADPH + H+ (R00216, EC 1.1.1.40). Catalysed by malate dehydrogenase (oxaloacetate-decarboxylating)(NADP+): KOL96_17585, KOL96_20655.
* L-Serine => O-Acetyl-L-serine. L-Serine + Acetyl-CoA <=> O-Acetyl-L-serine + CoA (R00586, EC 2.3.1.30). Catalysed by serine O-acetyltransferase: cysE (KOL96_13065).
* D-Ribose 5-phosphate <=> 5-Phospho-alpha-D-ribose 1-diphosphate. ATP + D-Ribose 5-phosphate <=> AMP + 5-Phospho-alpha-D-ribose 1-diphosphate (R01049, EC 2.7.6.1). Catalysed by ribose-phosphate pyrophosphokinase: KOL96_00505, KOL96_09430.
* 2-Oxoglutarate <=> L-Glutamate. L-Glutamate + NADP+ + H2O <=> 2-Oxoglutarate + Ammonia + NADPH + H+ (R00248, EC 1.4.1.3). Catalysed by glutamate dehydrogenase (NAD(P)+): KOL96_09855.
* Pyruvate => Acetyl-CoA. Pyruvate + CoA + NAD+ <=> Acetyl-CoA + CO2 + NADH + H+ (R00209, EC 1.2.1.104). Catalysed by pyruvate dehydrogenase E1 component subunit alpha: pdhA (KOL96_00955); pyruvate dehydrogenase E1 component subunit beta: KOL96_00960; pyruvate dehydrogenase E1 component: aceE (KOL96_15970), mdeB (KOL96_16405); dihydrolipoyl dehydrogenase: lpdA; pyruvate dehydrogenase E2 component (dihydrolipoyllysine-residue acetyltransferase): aceF (KOL96_15965).
* Succinate semialdehyde <=> 4-Hydroxybutanoic acid. 4-Hydroxybutanoic acid + NAD+ <=> Succinate semialdehyde + NADH + H+ (R01644, EC 1.1.1.61). Catalysed by 4-hydroxybutyrate dehydrogenase: KOL96_15310.
* Butanoyl-CoA => Crotonoyl-CoA. Butanoyl-CoA + FAD <=> FADH2 + Crotonoyl-CoA (R01175, EC 1.3.8.1). Catalysed by butyryl-CoA dehydrogenase: KOL96_08605.
* (S)-3-Hydroxybutanoyl-CoA <=> Acetoacetyl-CoA. (S)-3-Hydroxybutanoyl-CoA + NADP+ <=> Acetoacetyl-CoA + NADPH + H+ (R01976, EC 1.1.1.157). Catalysed by 3-hydroxybutyryl-CoA dehydrogenase: KOL96_08440, KOL96_17115.
* 2-Oxoglutarate => Succinyl-CoA. 2-Oxoglutarate + CoA + NAD+ <=> Succinyl-CoA + CO2 + NADH + H+ (R08549, EC 1.2.1.105). Catalysed by 2-oxoglutarate dehydrogenase E1 component: KOL96_13550; dihydrolipoyl dehydrogenase: lpdA; 2-oxoglutarate dehydrogenase E2 component (dihydrolipoamide succinyltransferase): odhB.
* alpha-D-Glucose 6-phosphate <=> beta-D-Fructose 6-phosphate (R02740, EC 5.3.1.9). Catalysed by glucose-6-phosphate isomerase: pgi.
* L-Serine => Ammonia + Pyruvate. L-Serine <=> Pyruvate + Ammonia (R00220, EC 4.3.1.17, 4.3.1.19). Catalysed by L-serine dehydratase: KOL96_23025; threonine dehydratase: ilvA (KOL96_09700), KOL96_12140.
* Formate => CO2. Formate + NAD+ <=> H+ + CO2 + NADH (R00519, EC 1.17.1.9). Catalysed by formate dehydrogenase major subunit: fdhF (KOL96_00935), KOL96_18965; formate dehydrogenase iron-sulfur subunit: KOL96_00940, fdh3B (KOL96_18960); formate dehydrogenase subunit gamma: KOL96_18950.
* D-Gluconic acid => 6-Phospho-D-gluconate. ATP + D-Gluconic acid <=> ADP + 6-Phospho-D-gluconate (R01737, EC 2.7.1.12). Catalysed by gluconokinase: KOL96_09660.
* Formaldehyde => Formate. S-Formylglutathione + H2O <=> Formate + Glutathione (R00527, EC 3.1.2.12). Catalysed by S-formylglutathione hydrolase: fghA (KOL96_10750).
* Formaldehyde => Formate. S-(Hydroxymethyl)glutathione + NAD+ <=> S-Formylglutathione + NADH + H+ (R06983, EC 1.1.1.284). Catalysed by S-(hydroxymethyl)glutathione dehydrogenase / alcohol dehydrogenase: KOL96_10755.
* D-Glucono-1,5-lactone => D-Gluconic acid. D-Glucono-1,5-lactone + H2O <=> D-Gluconic acid (R01519, EC 3.1.1.17). Catalysed by gluconolactonase: KOL96_03190, KOL96_07905.

## Modules complete in this genome
* Serine biosynthesis, glycerate-3P => serine (M00020)
* Citrate cycle, first carbon oxidation, oxaloacetate => 2-oxoglutarate (M00010)
* Citrate cycle, second carbon oxidation, 2-oxoglutarate => oxaloacetate (M00011)
* Glyoxylate cycle (M00012)
* Glycolysis, core module involving three-carbon compounds (M00002)
* PRPP biosynthesis, ribose-5P => PRPP (M00005)
* Glycolysis (Embden-Meyerhof pathway), glucose => pyruvate (M00001)
* Pentose phosphate pathway, non-oxidative phase, fructose-6P => ribose-5P (M00007)
* Entner-Doudoroff pathway, glucose-6P => glyceraldehyde-3P + pyruvate (M00008)
* Citrate cycle (TCA cycle, Krebs cycle) (M00009)
* Glycine cleavage system (M00621)
* Phosphate acetyltransferase-acetate kinase pathway, acetyl-CoA => acetate (M00579)
* CAM (Crassulacean acid metabolism), dark (M00168)
* Pyruvate oxidation, pyruvate => acetyl-CoA (M00307)
* Methylcitrate cycle (M00982)
